One subsystem of KBase model GCF_000816145.1, a genome-scale metabolic model of Pseudothermotoga hypogea DSM 11164 = NBRC 106472: 21 reactions and 7 genes.
The model file names no subsystems; reactions are grouped by the subsystem or pathway that their identifiers have in BiGG, VMH, KEGG or MetaCyc, so a group may be only a fragment of its pathway.

1. biotin-carboxyl-carrier-protein:carbon-dioxide ligase (ADP-forming), EC 6.3.4.14
   ATP + H2CO3 + Holo-[carboxylase] <=> ADP + Phosphate + H+ + Carboxybiotin-carboxyl-carrier protein  (cytosol)
   Genes: AJ81_RS05550

2. [Acyl-carrier-protein] acetyltransferase
   CoA + H+ + hexadecanoyl-acp <=> Palmitoyl-CoA + ACP  (cytosol)
   Genes: AJ81_RS00620

3. Malonyl-CoA:[acyl-carrier-protein] S-malonyltransferase, EC 2.3.1.39, 2.3.1.85, 2.3.1.86
   H+ + Malonyl-CoA + ACP <=> CoA + Malonyl-acyl-carrierprotein-  (cytosol)
   Genes: AJ81_RS00620

4. butyryl-[acyl-carrier protein]:malonyl-[acyl-carrier-protein] C-acyltransferase (decarboxylating), EC 2.3.1.179, 2.3.1.180, 2.3.1.41
   Butyryl-ACP + Malonyl-acyl-carrierprotein- => CO2 + 3-Oxohexanoyl-[acp] + ACP  (cytosol)
   Genes: AJ81_RS00635 and AJ81_RS09565 and AJ81_RS09500

5. (3R)-3-Hydroxyhexanoyl-[acyl-carrier-protein]:NADP+ oxidoreductase, EC 1.1.1.100, 2.3.1.85, 2.3.1.86
   NADP + D-3-Hydroxyhexanoyl-[acp] <=> NADPH + 3-Oxohexanoyl-[acp]  (cytosol)
   Genes: AJ81_RS04140 and AJ81_RS09530

6. acetyl-CoA:[acyl-carrier-protein] S-acetyltransferase, EC 2.3.1.179, 2.3.1.180, 2.3.1.38
   Acetyl-CoA + ACP <=> CoA + Acetyl-ACP  (cytosol)
   Genes: AJ81_RS00635 and AJ81_RS09565 and AJ81_RS09500

7. Acyl-[acyl-carrier-protein]:malonyl-[acyl-carrier-protein] C-acyltransferase (decarboxylating), EC 2.3.1.179, 2.3.1.180, 2.3.1.41
   Malonyl-acyl-carrierprotein- + Acetyl-ACP => CO2 + Acetoacetyl-ACP + ACP  (cytosol)
   Genes: AJ81_RS00635 and AJ81_RS09565 and AJ81_RS09500

8. (3R)-3-Hydroxybutanoyl-[acyl-carrier protein]:NADP+ oxidoreductase, EC 1.1.1.100, 2.3.1.85, 2.3.1.86
   NADP + (R)-3-Hydroxybutanoyl-[acyl-carrier protein] <=> NADPH + Acetoacetyl-ACP  (cytosol)
   Genes: AJ81_RS04140 and AJ81_RS09530

9. fatty-acyl-ACP synthase (n-C14:0ACP), mitochondrial
   H2O + 2 NADP + CO2 + Myristoyl-ACP + ACP => 2 NADPH + 2 H+ + Dodecanoyl-ACP + Malonyl-acyl-carrierprotein-  (cytosol)

10. dodecanoyl-[acyl-carrier-protein]:malonyl-[acyl-carrier-protein] C-acyltransferase (decarboxylating), EC 2.3.1.179, 2.3.1.180, 2.3.1.41
   Dodecanoyl-ACP + Malonyl-acyl-carrierprotein- => CO2 + 3-oxotetradecanoyl-acp + ACP  (cytosol)
   Genes: AJ81_RS00635 and AJ81_RS09565 and AJ81_RS09500

11. (3R)-3-Hydroxytetradecanoyl-[acyl-carrier-protein]:NADP+ oxidoreductase, EC 1.1.1.100, 2.3.1.85, 2.3.1.86
   NADP + HMA <=> NADPH + 3-oxotetradecanoyl-acp  (cytosol)
   Genes: AJ81_RS04140 and AJ81_RS09530

12. hexanoyl-[acyl-carrier protein]:malonyl-[acyl-carrier-protein] C-acyltransferase (decarboxylating), EC 2.3.1.179, 2.3.1.180, 2.3.1.41
   H+ + Hexanoyl-ACP + Malonyl-acyl-carrierprotein- => CO2 + 3-oxooctanoyl-acp + ACP  (cytosol)
   Genes: AJ81_RS00635 and AJ81_RS09565 and AJ81_RS09500

13. (3R)-3-Hydroxyoctanoyl-[acyl-carrier-protein]:NADP+ oxidoreductase, EC 1.1.1.100, 2.3.1.85, 2.3.1.86
   NADP + (R)-3-Hydroxyoctanoyl-[acyl-carrier protein] <=> NADPH + H+ + 3-oxooctanoyl-acp  (cytosol)
   Genes: AJ81_RS04140 and AJ81_RS09530

14. Decanoyl-[acyl-carrier protein]:malonyl-[acyl-carrier-protein] C-acyltransferase (decarboxylating), EC 2.3.1.179, 2.3.1.180, 2.3.1.41
   Decanoyl-ACP + Malonyl-acyl-carrierprotein- => CO2 + 3-oxododecanoyl-acp + ACP  (cytosol)
   Genes: AJ81_RS00635 and AJ81_RS09565 and AJ81_RS09500

15. (3R)-3-Hydroxydodecanoyl-[acyl-carrier-protein]:NADP+ oxidoreductase, EC 1.1.1.100, 2.3.1.85, 2.3.1.86
   NADP + D-3-Hydroxydodecanoyl-[acp] <=> NADPH + 3-oxododecanoyl-acp  (cytosol)
   Genes: AJ81_RS04140 and AJ81_RS09530

16. Tetradecanoyl-[acyl-carrier protein]:malonyl-[acyl-carrier-protein] C-acyltransferase (decarboxylating), EC 2.3.1.179, 2.3.1.180, 2.3.1.41
   Myristoyl-ACP + Malonyl-acyl-carrierprotein- => CO2 + 3-oxohexadecanoyl-acp + ACP  (cytosol)
   Genes: AJ81_RS00635 and AJ81_RS09565 and AJ81_RS09500

17. (3R)-3-Hydroxypalmitoyl-[acyl-carrier-protein]:NADP+ oxidoreductase, EC 1.1.1.100, 2.3.1.85, 2.3.1.86
   NADP + R-3-hydroxypalmitoyl-acyl-carrierprotein- <=> NADPH + 3-oxohexadecanoyl-acp  (cytosol)
   Genes: AJ81_RS04140 and AJ81_RS09530

18. Octanoyl-[acyl-carrier protein]:malonyl-[acyl-carrier-protein] C-acyltransferase (decarboxylating), EC 2.3.1.179, 2.3.1.180, 2.3.1.41
   Octanoyl-ACP + Malonyl-acyl-carrierprotein- => CO2 + 3-oxodecanoyl-acp + ACP  (cytosol)
   Genes: AJ81_RS00635 and AJ81_RS09565 and AJ81_RS09500

19. (3R)-3-Hydroxydecanoyl-[acyl-carrier-protein]:NADP+ oxidoreductase, EC 1.1.1.100, 2.3.1.85, 2.3.1.86
   NADP + (R)-3-Hydroxydecanoyl-[acyl-carrier protein] <=> NADPH + H+ + 3-oxodecanoyl-acp  (cytosol)
   Genes: AJ81_RS04140 and AJ81_RS09530

20. Acetyl-CoA:carbon-dioxide ligase (ADP-forming), EC 6.4.1.2
   ATP + Acetyl-CoA + H2CO3 <=> ADP + Phosphate + H+ + Malonyl-CoA  (cytosol)
   Genes: AJ81_RS05550

21. Myristicoyl-CoA desaturase (n-C14:0CoA -> n-C14:1CoA)
   2 H2O + NADP + Tetradecenoyl-CoA => NADPH + O2 + 2 H+ + Myristoyl-CoA  (cytosol)

Subsystem: Fatty acid biosynthesis